Pathway: Starch and sucrose metabolism - Listeria monocytogenes J1816 (serotype 4b)
KEGG pathway lmoj00500
Organism: Listeria monocytogenes J1816 (serotype 4b) (Prokaryotes > Bacteria > Bacilli > Listeria)
The steps and any description are KEGG's general ones. This genome's genes are matched to them by orthology.
Class: Metabolism > Carbohydrate metabolism

## Reactions
* D-Glucose 1-phosphate => UDP-glucose. UTP + D-Glucose 1-phosphate <=> Diphosphate + UDP-glucose (R00289, EC 2.7.7.9). Catalysed by UTP--glucose-1-phosphate uridylyltransferase: LM220_18765.
* D-Glucose 1-phosphate <=> D-Glucose 6-phosphate (R08639, EC 5.4.2.2). Catalysed by phosphoglucomutase: LM220_14192.
* D-Glucose => D-Glucose 6-phosphate. ATP + D-Glucose <=> ADP + D-Glucose 6-phosphate (R00299, EC 2.7.1.2). Catalysed by glucokinase: LM220_19380.
* beta-D-Glucose 1-phosphate <=> D-Glucose 6-phosphate (R11310, EC 5.4.2.6). Catalysed by beta-phosphoglucomutase: LM220_16102.
* D-Glucose 6-phosphate <=> D-Fructose 6-phosphate (R00771, EC 5.3.1.9). Catalysed by glucose-6-phosphate isomerase: LM220_20975.
* alpha,alpha'-Trehalose 6-phosphate => D-Glucose + D-Glucose 6-phosphate. H2O + alpha,alpha'-Trehalose 6-phosphate <=> D-Glucose + D-Glucose 6-phosphate (R00837, EC 3.2.1.93). Catalysed by trehalose-6-phosphate hydrolase: LM220_00610, LM220_18515.
* alpha,alpha-Trehalose => alpha,alpha'-Trehalose 6-phosphate. alpha,alpha-Trehalose + Protein N(pi)-phospho-L-histidine <=> alpha,alpha'-Trehalose 6-phosphate + Protein histidine (R02780, EC 2.7.1.201). Catalysed by sugar PTS system EIIA component: LM220_18685; trehalose PTS system EIIBC or EIIBCA component: LM220_00615.
* Cellobiose => D-Glucose. Cellobiose + H2O <=> 2 D-Glucose (R00306, EC 3.2.1.21). Catalysed by beta-glucosidase: LM220_11397, LM220_20000.
* Cellobiose => 6-Phospho-beta-D-glucosyl-(1,4)-D-glucose. Protein N(pi)-phospho-L-histidine + Cellobiose <=> Protein histidine + 6-Phospho-beta-D-glucosyl-(1,4)-D-glucose (R11172, EC 2.7.1.205). Catalysed by cellobiose PTS system EIIA component: LM220_01867, LM220_02952, LM220_08175, LM220_11282, LM220_12727, LM220_18570, LM220_19975, LM220_21480; cellobiose PTS system EIIB component: LM220_01852, LM220_02942, LM220_05182, LM220_05592, LM220_08180, LM220_11267, LM220_11402, LM220_19980, LM220_20985; cellobiose PTS system EIIC component: LM220_01847, LM220_02947, LM220_04026, LM220_05177, LM220_08185, LM220_08595, LM220_11272, LM220_11407, LM220_18555, LM220_21665.
* 6-Phospho-beta-D-glucosyl-(1,4)-D-glucose => D-Glucose 6-phosphate + D-Glucose. 6-Phospho-beta-D-glucosyl-(1,4)-D-glucose + H2O <=> D-Glucose + D-Glucose 6-phosphate (R00839, EC 3.2.1.86). Catalysed by 6-phospho-beta-glucosidase: LM220_07147, LM220_18175; 6-phospho-beta-glucosidase: LM220_01562, LM220_01652, LM220_02345, LM220_04036, LM220_07372, LM220_11262, LM220_11327, LM220_21630.
* Cellodextrin => Cellobiose + D-Glucose. Cellodextrin + (n-2) H2O <=> (n-2) D-Glucose + Cellobiose (R02887, EC 3.2.1.21). Catalysed by beta-glucosidase: LM220_11397, LM220_20000.
* Starch <=> Dextrin + Maltose (R02112, EC 3.2.1.133). Catalysed by cyclomaltodextrinase / maltogenic alpha-amylase / neopullulanase: LM220_20540.
* Maltose => D-Glucose. Maltose + H2O <=> 2 D-Glucose (R00028, EC 3.2.1.20). Catalysed by alpha-glucosidase: LM220_22300.
* Maltose => D-Glucose + beta-D-Glucose 1-phosphate. Maltose + Orthophosphate <=> D-Glucose + beta-D-Glucose 1-phosphate (R01555, EC 2.4.1.8). Catalysed by maltose phosphorylase: LM220_20525.
* Maltose => Maltose 6'-phosphate. Protein N(pi)-phospho-L-histidine + Maltose <=> Protein histidine + Maltose 6'-phosphate (R04111, EC 2.7.1.208). Catalysed by sugar PTS system EIIA component: LM220_18685.
* Dextrin => D-Glucose. Dextrin + H2O <=> D-Glucose + Dextrin (R01791, EC 3.2.1.10). Catalysed by oligo-1,6-glucosidase: LM220_01532, LM220_22305.
* Cyclomaltodextrin => Maltodextrin. Cyclomaltodextrin + H2O <=> Maltodextrin (R03122, EC 3.2.1.54). Catalysed by cyclomaltodextrinase / maltogenic alpha-amylase / neopullulanase: LM220_20540.
* Maltodextrin => Maltose. Maltodextrin + H2O <=> Maltose (R11262, EC 3.2.1.133). Catalysed by cyclomaltodextrinase / maltogenic alpha-amylase / neopullulanase: LM220_20540.
* Sucrose => D-Glucose + D-Fructose. Sucrose + H2O <=> D-Fructose + D-Glucose (R00801, EC 3.2.1.10, 3.2.1.20). Catalysed by oligo-1,6-glucosidase: LM220_01532, LM220_22305; alpha-glucosidase: LM220_22300.
* D-Fructose => D-Fructose 6-phosphate. ATP + D-Fructose <=> ADP + D-Fructose 6-phosphate (R00760, EC 2.7.1.4). Catalysed by fructokinase: LM220_18435.
* Sucrose => Sucrose 6-phosphate. Sucrose + Protein N(pi)-phospho-L-histidine <=> Sucrose 6-phosphate + Protein histidine (R00811, EC 2.7.1.211). Catalysed by sucrose PTS system EIIBCA or EIIBC component: LM220_19860.
* Isomaltose => D-Glucose. Isomaltose + H2O <=> alpha-D-Glucose + D-Glucose (R01718, EC 3.2.1.10). Catalysed by oligo-1,6-glucosidase: LM220_01532, LM220_22305.
* beta-D-Glucoside => D-Glucose. beta-D-Glucoside + H2O <=> D-Glucose + ROH (R03527, EC 3.2.1.21). Catalysed by beta-glucosidase: LM220_11397, LM220_20000.
